AGORA2 Escherichia coli KTE25: O-glycan degradation
Organism: Escherichia coli KTE25
5 reactions and 2 genes.

reaction | equation | compartment | EC | gene rule | PMID
GD1BS: GD1b synthase | CMP-N-acetyl-beta-neuraminate(2-) + ganglioside GM1 ⇌ CMP + GD1b + proton | cytosol | - | WEI_RS17460 | -
GD2S: GD2 synthase | N-Acetyl-D-galactosaminyl-1,4-beta-N-acetylneuraminyl-2,3-alpha-D- galactosyl-1,4-beta-D-glucosylceramide + CMP-N-acetyl-beta-neuraminate(2-) ⇌ CMP + GD2 + proton | cytosol | - | WEI_RS17460 | -
GQ1S: GQ1 synthase | CMP-N-acetyl-beta-neuraminate(2-) + GT1a ⇌ CMP + GQ1 + proton | cytosol | - | WEI_RS17460 | -
GT1BS: GT1b synthase | CMP-N-acetyl-beta-neuraminate(2-) + N-acetylneuraminosyl-D-galactosyl-N-acetyl-D-galactosaminyl-(N-acetylneuraminosyl)-D-galactosyl-D-glucosylceramide dianion ⇌ CMP + GT1b + proton | cytosol | - | WEI_RS17460 | -
NEU23: Sialidase, Cytosol (Neu2) | GT1b + Water → N-acetylneuraminate + GD1b | cytosol | - | WP_000871487.1 | -